A KEGG organism pathway
Organism: Campylobacter fetus subsp. fetus 82-40 (Prokaryotes > Bacteria > Campylobacterota > Campylobacter)
Derived from the reference map by orthology, which does not show that the pathway is active here.

[Genes]
- CFF8240_0053: preprotein translocase, SecY subunit [K03076]
- secE (CFF8240_1322): preprotein translocase, SecE subunit [K03073]
- CFF8240_1783: protein-export membrane protein [K03075]
- secD (CFF8240_0728): protein-export membrane protein SecD [K03072]
- secF (CFF8240_0729): protein-export membrane protein SecF [K03074]
- yajC (CFF8240_0727): preprotein translocase, YajC subunit [K03210]
- CFF8240_0553: inner membrane protein, 60 kDa [K03217]
- secA (CFF8240_0576): preprotein translocase, SecA subunit [K03070; EC 7.4.2.8]
- ffh (CFF8240_1039): signal recognition particle protein [K03106; EC 3.6.5.4]
- ftsY (CFF8240_0499): signal recognition particle-docking protein FtsY [K03110]
- CFF8240_1435: conserved domain protein [K03116]
- CFF8240_1119: sec-independent translocase [K03117]
- tatC (CFF8240_1120): twin arginine-targeting protein translocase TatC [K03118]
- lepB (CFF8240_1173): signal peptidase I [K03100; EC 3.4.21.89]
- lspA (CFF8240_1716): signal peptidase II [K03101; EC 3.4.23.36]

The pathway described above: Protein export - Campylobacter fetus subsp. fetus 82-40
KEGG pathway cff03060
Class: Genetic Information Processing > Folding, sorting and degradation
